cholesterol degradation to androstenedione I (cholesterol oxidase) in an organism or community that the file does not name
Subsystem of L_acidophilus_NCFM (cumbof/muODE), a genome-scale metabolic model of an organism or community that the file does not name. It holds 19 reactions and 1 gene.

- CoA + 3-Oxoadipyl-CoA → Acetyl-CoA + Succinyl-CoA in the cytosol. Succinyl-CoA:acetyl-CoA C-acyltransferase (EC 2.3.1.16, 2.3.1.9), encoded by NC_006814_3_598.
- Acetyl-CoA + Propionyl-CoA ⇌ CoA + 2-Methylacetoacetyl-CoA in the cytosol. acetyl-CoA:propanoyl-CoA 2-C-acetyltransferase (EC 2.3.1.16, 2.3.1.9), encoded by NC_006814_3_598.
- Acetyl-CoA + Butyryl-CoA ⇌ CoA + 3-Oxohexanoyl-CoA in the cytosol. butanoyl-CoA:acetyl-CoA C-butanoyltransferase (EC 2.3.1.16, 2.3.1.9), encoded by NC_006814_3_598.
- Acetyl-CoA + Octanoyl-CoA ⇌ CoA + 3-Oxodecanoyl-CoA in the cytosol. Octanoyl-CoA:acetyl-CoA C-acyltransferase (EC 2.3.1.16, 2.3.1.9), encoded by NC_006814_3_598.
- Acetyl-CoA + Myristoyl-CoA ⇌ CoA + 3-Oxopalmitoyl-CoA in the cytosol. myristoyl-CoA:acetylCoA C-myristoyltransferase (EC 2.3.1.16, 2.3.1.9), encoded by NC_006814_3_598.
- Acetyl-CoA + Decanoyl-CoA ⇌ CoA + 3-Oxododecanoyl-CoA in the cytosol. Decanoyl-CoA:acetyl-CoA C-acyltransferase (EC 2.3.1.16, 2.3.1.9), encoded by NC_006814_3_598.
- Acetyl-CoA + Hexanoyl-CoA ⇌ CoA + 3-Oxooctanoyl-CoA in the cytosol. Hexanoyl-CoA:acetyl-CoA C-acyltransferase (EC 2.3.1.16, 2.3.1.9), encoded by NC_006814_3_598.
- CoA + Benzoyl acetyl-CoA ⇌ H+ + Acetyl-CoA + Benzoyl-CoA in the cytosol. rxn03796 (EC 2.3.1.16, 2.3.1.9), encoded by NC_006814_3_598.
- Acetyl-CoA + Acyl-CoA ⇌ CoA + 3-Oxoacyl-CoA in the cytosol. Acyl-CoA:acetyl-CoA C-acyltransferase (EC 2.3.1.16, 2.3.1.9), encoded by NC_006814_3_598.
- Acetyl-CoA + Lauroyl-CoA ⇌ CoA + 3-Oxotetradecanoyl-CoA in the cytosol. Lauroyl-CoA:acetyl-CoA C-acyltransferase (EC 2.3.1.16, 2.3.1.9), encoded by NC_006814_3_598.
- Acetyl-CoA + OPC6-CoA ⇌ CoA + 3-Oxo-OPC8-CoA in the cytosol. rxn07681 (EC 2.3.1.16, 2.3.1.9), encoded by NC_006814_3_598.
- Acetyl-CoA + OPC4-CoA ⇌ CoA + 3-Oxo-OPC6-CoA in the cytosol. rxn07685 (EC 2.3.1.16, 2.3.1.9), encoded by NC_006814_3_598.
- Acetyl-CoA + (+)-7-Isojasmonic acid CoA ⇌ CoA + 3-Oxo-OPC4-CoA in the cytosol. rxn07689 (EC 2.3.1.16, 2.3.1.9), encoded by NC_006814_3_598.
- Acetyl-CoA + (4Z,7Z,10Z,13Z,16Z,19Z)-Docosahexaenoyl-CoA ⇌ CoA + (6Z,9Z,12Z,15Z,18Z,21Z)-3-Oxotetracosahexa-6,9,12,15,18,21-enoyl-CoA in the cytosol. rxn07727 (EC 2.3.1.16, 2.3.1.9), encoded by NC_006814_3_598.
- Acetyl-CoA + (4Z,7Z,10Z,13Z,16Z)-Docosapentaenoyl-CoA ⇌ CoA + (6Z,9Z,12Z,15Z,18Z)-3-Oxotetracosapenta-6,9,12,15,18-enoyl-CoA in the cytosol. rxn07743 (EC 2.3.1.16, 2.3.1.9), encoded by NC_006814_3_598.
- CoA + 7-Methyl-3-oxo-6-octenoyl-CoA ⇌ Acetyl-CoA + 5-Methylhex-4-enoyl-CoA in the cytosol. 7-methyl-3-oxo-6-octenoyl-CoA:acetyl-CoA C-acyltransferase (EC 2.3.1.16, 2.3.1.9), encoded by NC_006814_3_598.
- CoA + 5-Methyl-3-oxo-4-hexenoyl-CoA ⇌ H+ + Acetyl-CoA + Dimethylacryloyl-CoA in the cytosol. 3-methylcrotonyl-CoA:acetyl-CoA C-acyltransferase (EC 2.3.1.16, 2.3.1.9), encoded by NC_006814_3_598.
- CoA + 3alpha,7alpha-Dihydroxy-5beta-24-oxocholestanoyl-CoA → Propionyl-CoA + Chenodeoxyglycocholoyl-CoA in the cytosol. acetyl-CoA C-acyltransferase, putative / 3-ketoacyl-CoA thiolase, putative (EC 2.3.1.16, 2.3.1.9), encoded by NC_006814_3_598.
- CoA + 3-Oxostearoyl-CoA → H+ + Acetyl-CoA + Palmitoyl-CoA in the cytosol. 3-ketoacyl-CoA thiolase (EC 2.3.1.16, 2.3.1.9), encoded by NC_006814_3_598.